Pathway: Pantothenate and CoA biosynthesis - Streptococcus constellatus subsp. pharyngis C818
KEGG pathway scos00770
Organism: Streptococcus constellatus subsp. pharyngis C818 (Prokaryotes > Bacteria > Bacilli > Streptococcus)
The steps and any description are KEGG's general ones. This genome's genes are matched to them by orthology.
Class: Metabolism > Metabolism of cofactors and vitamins

## Coenzyme A biosynthesis, pantothenate => CoA (module M00120, complete in this genome)
1. Pantothenate => D-4'-Phosphopantothenate. ATP + Pantothenate <=> ADP + D-4'-Phosphopantothenate (R03018, EC 2.7.1.33). Catalysed by type I pantothenate kinase: coaA (SCR2_0934).
2. D-4'-Phosphopantothenate => (R)-4'-Phosphopantothenoyl-L-cysteine. CTP + D-4'-Phosphopantothenate + L-Cysteine <=> CMP + Diphosphate + (R)-4'-Phosphopantothenoyl-L-cysteine (R04231, EC 6.3.2.5). Catalysed by phosphopantothenate---cysteine ligase (CTP): coaB (SCR2_0729).
3. (R)-4'-Phosphopantothenoyl-L-cysteine => Pantetheine 4'-phosphate. (R)-4'-Phosphopantothenoyl-L-cysteine <=> Pantetheine 4'-phosphate + CO2 (R03269, EC 4.1.1.36). Catalysed by phosphopantothenoylcysteine decarboxylase: coaC (SCR2_0728).
4. Pantetheine 4'-phosphate <=> Dephospho-CoA. ATP + Pantetheine 4'-phosphate <=> Diphosphate + Dephospho-CoA (R03035, EC 2.7.7.3). Catalysed by pantetheine-phosphate adenylyltransferase: coaD (SCR2_0446).
5. Dephospho-CoA => CoA. ATP + Dephospho-CoA <=> ADP + CoA (R00130, EC 2.7.1.24). Catalysed by dephospho-CoA kinase: coaE (SCR2_0782).

## Further reactions
2-Dehydropantoate <=> (R)-Pantoate. (R)-Pantoate + NADP+ <=> 2-Dehydropantoate + NADPH + H+ (R02472, EC 1.1.1.169). Catalysed by 2-dehydropantoate 2-reductase: panE (SCR2_0806).
CoA + Apo-[acyl-carrier protein] => Acyl-carrier protein + Adenosine 3',5'-bisphosphate. CoA + Apo-[acyl-carrier protein] <=> Adenosine 3',5'-bisphosphate + Acyl-carrier protein (R01625, EC 2.7.8.7). Catalysed by holo-[acyl-carrier protein] synthase: acpS (SCR2_1538).
Pyruvate => (S)-2-Acetolactate. (S)-2-Acetolactate + CO2 <=> 2 Pyruvate (R00226, EC 2.2.1.6). Catalysed by acetolactate synthase I/II/III large subunit: SCR2_0625.
Pantetheine => Pantetheine 4'-phosphate. ATP + Pantetheine <=> ADP + Pantetheine 4'-phosphate (R02971, EC 2.7.1.33). Catalysed by type I pantothenate kinase: coaA.
N-((R)-Pantothenoyl)-L-cysteine => (R)-4'-Phosphopantothenoyl-L-cysteine. ATP + N-((R)-Pantothenoyl)-L-cysteine <=> ADP + (R)-4'-Phosphopantothenoyl-L-cysteine (R04391, EC 2.7.1.33). Catalysed by type I pantothenate kinase: coaA.

## Modules complete in this genome
Coenzyme A biosynthesis, pantothenate => CoA (M00120)
